One subsystem of output_orthofinder_from_UTI89 (PaulineGHG/aucomana), a genome-scale metabolic model of an organism or community that the file does not name: 5 reactions and 5 genes.

reaction | equation | compartment | EC | gene rule | PMID
acetylornithine deacetylase | N-acetyl-L-ornithine + H2O -> L-ornithine + acetate | cytosol | - | SF4034 | -
acetylornithine aminotransferase | 2-oxoglutarate + N-acetyl-L-ornithine <-> N-acetyl-L-glutamate 5-semialdehyde + L-glutamate | cytosol | - | SF3378 | -
N-acetyl-gamma-glutamyl-phosphate reductase | N-acetyl-L-glutamate 5-semialdehyde + NADP+ + phosphate <-> H+ + N-acetylglutamyl-phosphate + NADPH | cytosol | - | SF4035 | -
acetylglutamate kinase | N-acetyl-L-glutamate + ATP <-> N-acetylglutamyl-phosphate + ADP | cytosol | - | SF4036 | -
amino-acid acetyltransferase | L-glutamate + acetyl-CoA <-> H+ + N-acetyl-L-glutamate + CoA | cytosol | - | SF2829 | -

Subsystem: L-ornithine biosynthesis I